A KEGG organism pathway
Organism: Zea mays (maize) (Eukaryotes > Plants > Monocots > Grass family) (part 13 of 14)
The steps and any description are KEGG's general ones. This genome's genes are matched to them by orthology.

Further reactions:
  Arachidonate <=> Phosphatidylcholine. Phosphatidylcholine + H2O <=> 1-Acyl-sn-glycero-3-phosphocholine + Arachidonate (R01317, EC 3.1.1.4). Catalysed by secretory phospholipase A2: 100191566, 100216649; TAG lipase / steryl ester hydrolase / phospholipase A2 / LPA acyltransferase: 100382466, 103636624.
  Nicotinamide-beta-riboside <=> Nicotinamide D-ribonucleotide. Nicotinamide D-ribonucleotide + H2O <=> Nicotinamide-beta-riboside + Orthophosphate (R02323, EC 3.1.3.5, 3.1.3.-). Catalysed by 5'/3'-nucleotidase: 100280755, 100284704, 103632103; pyrimidine and pyridine-specific 5'-nucleotidase: 100193647.
  Nicotinamide D-ribonucleotide <=> NAD+. NAD+ + H2O <=> AMP + Nicotinamide D-ribonucleotide (R00103, EC 3.6.1.22, 3.6.1.9). Catalysed by ectonucleotide pyrophosphatase/phosphodiesterase family member 1/3: 100280465; NAD+ diphosphatase: 100283048.
  Nicotinamide D-ribonucleotide <=> NAD+. ATP + Nicotinamide D-ribonucleotide <=> Diphosphate + NAD+ (R00137, EC 2.7.7.1, 2.7.7.18). Catalysed by nicotinamide mononucleotide adenylyltransferase: 100284011.
  Deoxycytidine <=> Deoxyuridine. Deoxycytidine + H2O <=> Deoxyuridine + Ammonia (R02485, EC 3.5.4.5). Catalysed by cytidine deaminase: 100283606, 100285801.
  Deoxyuridine <=> dUMP. ATP + Deoxyuridine <=> ADP + dUMP (R02099, EC 2.7.1.21). Catalysed by thymidine kinase: 100144301.
  Deoxyuridine <=> dUMP. dUMP + H2O <=> Deoxyuridine + Orthophosphate (R02102, EC 3.1.3.5, 3.1.3.89). Catalysed by 5'/3'-nucleotidase: 100280755, 100284704, 103632103; 5'-deoxynucleotidase: 100281836, 100284692.
  Cinnamaldehyde <=> Cinnamoyl-CoA. Cinnamaldehyde + CoA + NADP+ <=> Cinnamoyl-CoA + NADPH + H+ (R02506, EC 1.2.1.44). Catalysed by cinnamoyl-CoA reductase: 100285564, 100382657, 103634692, 103634693, 103654125, 109946031, 542463, 542735.
  Cinnamoyl-CoA <=> trans-Cinnamate. ATP + trans-Cinnamate + CoA <=> AMP + Diphosphate + Cinnamoyl-CoA (R02255, EC 6.2.1.12). Catalysed by 4-coumarate--CoA ligase: 100191850, 100191997, 100272376, 100273193, 100280065, 100280100, 100283944, 100382272, 100383549, 103637741, 103653944, 542166.
  (R)-S-Lactoylglutathione <=> Methylglyoxal. (R)-S-Lactoylglutathione <=> Glutathione + Methylglyoxal (R02530, EC 4.4.1.5). Catalysed by lactoylglutathione lyase: 100191237, 100280481, 100281139, 103626912, 103641118, 542115.
  Prostaglandin F2alpha <=> Prostaglandin E2. Prostaglandin F2alpha + NADP+ <=> Prostaglandin E2 + NADPH + H+ (R02581, EC 1.1.1.184, 1.1.1.189). Catalysed by carbonyl reductase 1: 100194367, 100383092, 100383687, 103653744.
  Prostaglandin E2 <=> Prostaglandin H2. Prostaglandin H2 <=> Prostaglandin E2 (R02265, EC 5.3.99.3). Catalysed by microsomal prostaglandin-E synthase 2: 100191300.
  N-Trimethyl-2-aminoethylphosphonate <=> CMP-N-trimethyl-2-aminoethylphosphonate. CTP + N-Trimethyl-2-aminoethylphosphonate <=> Diphosphate + CMP-N-trimethyl-2-aminoethylphosphonate (R02590, EC 2.7.7.15). Catalysed by choline-phosphate cytidylyltransferase: 100191152, 100273724, 103641255.
  beta-D-Fructose 2,6-bisphosphate <=> beta-D-Fructose 6-phosphate. beta-D-Fructose 2,6-bisphosphate + H2O <=> beta-D-Fructose 6-phosphate + Orthophosphate (R02731, EC 3.1.3.46). Catalysed by 6-phosphofructo-2-kinase / fructose-2,6-biphosphatase 3: 541911.
  beta-D-Fructose 6-phosphate <=> alpha-D-Glucose 6-phosphate. alpha-D-Glucose 6-phosphate <=> beta-D-Fructose 6-phosphate (R02740, EC 5.3.1.9). Catalysed by glucose-6-phosphate isomerase: 100281592, 100382805, 542313.
  2-Deoxy-D-ribose 5-phosphate <=> Deoxyribose. 2-Deoxy-D-ribose 5-phosphate + ADP <=> Deoxyribose + ATP (R02750, EC 2.7.1.15). Catalysed by ribokinase: 100283183.
  3-Oxoacyl-[acyl-carrier protein] <=> (3R)-3-Hydroxyacyl-[acyl-carrier protein]. (3R)-3-Hydroxyacyl-[acyl-carrier protein] + NADP+ <=> 3-Oxoacyl-[acyl-carrier protein] + NADPH + H+ (R02767, EC 1.1.1.100). Catalysed by 3-oxoacyl-[acyl-carrier protein] reductase: 100273168, 100274506, 100277126, 100284513, 100285342, 100285462, 103631989, 103646607.
  (3R)-3-Hydroxyacyl-[acyl-carrier protein] <=> trans-2,3-Dehydroacyl-[acyl-carrier protein]. (3R)-3-Hydroxyacyl-[acyl-carrier protein] <=> trans-2,3-Dehydroacyl-[acyl-carrier protein] + H2O (R10208, EC 4.2.1.59). Catalysed by 3-hydroxyacyl-[acyl-carrier-protein] dehydratase: 100273566, 100283232.
  UDPMurNAc(oyl-L-Ala-D-gamma-Glu-L-Lys-D-Ala-D-Ala) <=> MurAc(oyl-L-Ala-D-gamma-Glu-L-Lys-D-Ala-D-Ala)-diphospho-undecaprenol. UDPMurNAc(oyl-L-Ala-D-gamma-Glu-L-Lys-D-Ala-D-Ala) + di-trans,poly-cis-Undecaprenyl phosphate <=> UMP + MurAc(oyl-L-Ala-D-gamma-Glu-L-Lys-D-Ala-D-Ala)-diphospho-undecaprenol (R05629, EC 2.7.8.13). Catalysed by phospho-N-acetylmuramoyl-pentapeptide-transferase: 100272783.
  MurAc(oyl-L-Ala-D-gamma-Glu-L-Lys-D-Ala-D-Ala)-diphospho-undecaprenol <=> Undecaprenyl-diphospho-N-acetylmuramoyl-(N-acetylglucosamine)-L-alanyl-gamma-D-glutamyl-L-lysyl-D-alanyl-D-alanine. MurAc(oyl-L-Ala-D-gamma-Glu-L-Lys-D-Ala-D-Ala)-diphospho-undecaprenol + UDP-N-acetyl-alpha-D-glucosamine <=> Undecaprenyl-diphospho-N-acetylmuramoyl-(N-acetylglucosamine)-L-alanyl-gamma-D-glutamyl-L-lysyl-D-alanyl-D-alanine + UDP (R05662, EC 2.4.1.227). Catalysed by UDP-N-acetylglucosamine--N-acetylmuramyl-(pentapeptide) pyrophosphoryl-undecaprenol N-acetylglucosamine transferase: 100283509.
  XTP <=> Xanthosine 5'-phosphate. XTP + H2O <=> Xanthosine 5'-phosphate + Diphosphate (R02720, EC 3.6.1.66). Catalysed by XTP/dITP diphosphohydrolase: 100283993, 103642814, 103655317, 118476241.
  Tropine <=> Tropinone. Tropine + NADP+ <=> Tropinone + NADPH + H+ (R02832, EC 1.1.1.206). Catalysed by tropinone reductase I: 100273624, 100281855, 100282692, 100284821, 103652733, 103655008.
  Pantetheine <=> Pantetheine 4'-phosphate. ATP + Pantetheine <=> ADP + Pantetheine 4'-phosphate (R02971, EC 2.7.1.33). Catalysed by type II pantothenate kinase: 100280926.
  Leukotriene B4 <=> Leukotriene A4. Leukotriene A4 + H2O <=> Leukotriene B4 (R03057, EC 3.3.2.6). Catalysed by leukotriene-A4 hydrolase: 100382637, 103627377.
  3-Mercaptolactate <=> Mercaptopyruvate. 3-Mercaptolactate + NAD+ <=> Mercaptopyruvate + NADH + H+ (R03104, EC 1.1.1.27). Catalysed by L-lactate dehydrogenase: 100193279, 100282503.
  Kaempferol <=> Dihydrokaempferol. Dihydrokaempferol + 2-Oxoglutarate + Oxygen <=> Kaempferol + Succinate + CO2 + H2O (R03126, EC 1.14.20.6). Catalysed by flavonol synthase: 100272992, 103627785.
  4-Trimethylammoniobutanal <=> 4-Trimethylammoniobutanoate. 4-Trimethylammoniobutanal + NAD+ + H2O <=> 4-Trimethylammoniobutanoate + NADH + H+ (R03283, EC 1.2.1.3). Catalysed by aldehyde dehydrogenase (NAD+): 100280692, 100281700, 100284774, 100285809, 100382449, 542567, 732806; aldehyde dehydrogenase family 7 member A1: 100282748.
  1D-myo-Inositol 3,4,5,6-tetrakisphosphate <=> 1D-myo-Inositol 1,3,4,5,6-pentakisphosphate. ATP + 1D-myo-Inositol 3,4,5,6-tetrakisphosphate <=> ADP + 1D-myo-Inositol 1,3,4,5,6-pentakisphosphate (R03479, EC 2.7.1.134). Catalysed by inositol-1,3,4-trisphosphate 5/6-kinase / inositol-tetrakisphosphate 1-kinase: 100194132, 100282774, 100282992, 103627151, 732818.
  2-Hydroxyglutarate <=> 2-Oxoglutarate. 2-Hydroxyglutarate + FAD <=> 2-Oxoglutarate + FADH2 (R03534, EC 1.1.99.2). Catalysed by 2-hydroxyglutarate dehydrogenase: 100276389.
  3'-AMP <=> Adenosine. 3'-AMP + H2O <=> Adenosine + Orthophosphate (R01562, EC 3.1.3.6). Catalysed by 5'/3'-nucleotidase: 100280755, 100284704, 103632103.
  3'-UMP <=> Uridine. 3'-UMP + H2O <=> Uridine + Orthophosphate (R01877, EC 3.1.3.6). Catalysed by 5'/3'-nucleotidase: 100280755, 100284704, 103632103.
  Cyanate <=> Carbamate. Cyanate + H+ + HCO3- <=> CO2 + Carbamate (R03546, EC 4.2.1.104). Catalysed by cyanate lyase: 100284448.
  Carbamate <=> Carbamoyl phosphate. ATP + Carbamate <=> ADP + Carbamoyl phosphate (R01395, EC 6.3.5.5). Catalysed by carbamoyl-phosphate synthase large subunit: 103636016, 103651512; carbamoyl-phosphate synthase small subunit: 100193467, 100273931.
  L-Selenocysteine <=> L-Alanine + Hydrogen selenide. L-Selenocysteine + Reduced acceptor <=> Hydrogen selenide + L-Alanine + Acceptor (R03599, EC 4.4.1.16). Catalysed by cysteine desulfurase / selenocysteine lyase: 100191757.
  (9Z,11E)-(13S)-13-Hydroperoxyoctadeca-9,11-dienoic acid <=> Linoleate. Linoleate + Oxygen <=> (9Z,11E)-(13S)-13-Hydroperoxyoctadeca-9,11-dienoic acid (R03626, EC 1.13.11.12). Catalysed by lipoxygenase: lox9, lox7, ts1, lox10, lox11, lox12, 103642039.
  Linoleate <=> Phosphatidylcholine. Phosphatidylcholine + H2O <=> 1-Acyl-sn-glycero-3-phosphocholine + Linoleate (R07064, EC 3.1.1.4). Catalysed by secretory phospholipase A2: 100191566, 100216649; TAG lipase / steryl ester hydrolase / phospholipase A2 / LPA acyltransferase: 100382466, 103636624.
  Glutaminyl-tRNA <=> L-Glutamine. ATP + L-Glutamine + tRNA(Gln) <=> AMP + Diphosphate + Glutaminyl-tRNA (R03652, EC 6.1.1.18). Catalysed by glutaminyl-tRNA synthetase: 100280365, 100285944.
  Aminoacetone <=> Methylglyoxal. Aminoacetone + H2O + Oxygen <=> Methylglyoxal + Ammonia + Hydrogen peroxide (R02529, EC 1.4.3.21). Catalysed by primary-amine oxidase: 100279491, 100383438, 103641531.
  Phylloquinone <=> Phylloquinol. Phylloquinone + NADH + H+ <=> Phylloquinol + NAD+ (R03816, EC 1.6.5.2). Catalysed by NAD(P)H dehydrogenase (quinone): 100279567, 100280914, 100283201, 100285365, 100285601, 103630047.
  Tryparedoxin <=> Tryparedoxin disulfide. 2'-Deoxyribonucleoside diphosphate + Tryparedoxin disulfide + H2O <=> Ribonucleoside diphosphate + Tryparedoxin (R08363, EC 1.17.4.1). Catalysed by ribonucleoside-diphosphate reductase subunit M1: 100502278, 110017794; ribonucleoside-diphosphate reductase subunit M2: 100192012, 100193273, 100284475.
  Protein lysine <=> Protein N6-methyl-L-lysine. Protein lysine + S-Adenosyl-L-methionine <=> Protein N6-methyl-L-lysine + S-Adenosyl-L-homocysteine (R03875, EC 2.1.1.354, 2.1.1.355, 2.1.1.356, 2.1.1.357, 2.1.1.368, 2.1.1.369, 2.1.1.60). Catalysed by [histone H3]-lysine9 N-trimethyltransferase EHMT: 100382441, 100383674, 103647380, 542089; [histone H3]-lysine4/36 N-trimethyltransferase SMYD: 100192749; [histone H3]-lysine27 N-trimethyltransferase EZH2: 541954, 541955, 542659; [histone H3]-lysine36 N-dimethyltransferase SETMAR: 100284915; calmodulin-lysine N-methyltransferase: 100273874; [histone H3]-lysine4 N-trimethyltransferase ATXR3: 100194363, 103653034; [histone H3]-lysine9 N-dimethyltransferase: 100280164, 541980, 542085, 542102; [histone H3]-lysine27 N-methyltransferase: 100857061, 103626550.
  Protein N6-methyl-L-lysine <=> Protein N6,N6-dimethyl-L-lysine. S-Adenosyl-L-methionine + Protein N6-methyl-L-lysine <=> S-Adenosyl-L-homocysteine + Protein N6,N6-dimethyl-L-lysine (R04866, EC 2.1.1.354, 2.1.1.355, 2.1.1.356, 2.1.1.357, 2.1.1.368, 2.1.1.60). Catalysed by [histone H3]-lysine9 N-trimethyltransferase EHMT: 100382441, 100383674, 103647380, 542089; [histone H3]-lysine4/36 N-trimethyltransferase SMYD: 100192749; [histone H3]-lysine27 N-trimethyltransferase EZH2: 541954, 541955, 542659; [histone H3]-lysine36 N-dimethyltransferase SETMAR: 100284915; calmodulin-lysine N-methyltransferase: 100273874; [histone H3]-lysine4 N-trimethyltransferase ATXR3: 100194363, 103653034; [histone H3]-lysine9 N-dimethyltransferase: 100280164, 541980, 542085, 542102.
  Protein N6,N6-dimethyl-L-lysine <=> Protein N6,N6,N6-trimethyl-L-lysine. S-Adenosyl-L-methionine + Protein N6,N6-dimethyl-L-lysine <=> S-Adenosyl-L-homocysteine + Protein N6,N6,N6-trimethyl-L-lysine (R04867, EC 2.1.1.354, 2.1.1.355, 2.1.1.356, 2.1.1.60). Catalysed by [histone H3]-lysine9 N-trimethyltransferase EHMT: 100382441, 100383674, 103647380, 542089; [histone H3]-lysine4/36 N-trimethyltransferase SMYD: 100192749; [histone H3]-lysine27 N-trimethyltransferase EZH2: 541954, 541955, 542659; calmodulin-lysine N-methyltransferase: 100273874; [histone H3]-lysine4 N-trimethyltransferase ATXR3: 100194363, 103653034.
  Glutaminyl-tRNA <=> L-Glutamyl-tRNA(Gln). Glutaminyl-tRNA + L-Glutamate + Orthophosphate + ADP <=> L-Glutamyl-tRNA(Gln) + L-Glutamine + ATP + H2O (R03905, EC 6.3.5.7). Catalysed by aspartyl-tRNA(Asn)/glutamyl-tRNA(Gln) amidotransferase subunit A: 100280064; aspartyl-tRNA(Asn)/glutamyl-tRNA(Gln) amidotransferase subunit B: 100381695; aspartyl-tRNA(Asn)/glutamyl-tRNA(Gln) amidotransferase subunit C: 100274537.
  1,4-beta-D-Xylan <=> UDP-D-xylose. UDP-D-xylose + 1,4-beta-D-Xylan <=> UDP + 1,4-beta-D-Xylan (R03928, EC 2.4.2.24). Catalysed by 1,4-beta-D-xylan synthase: 100216739.
  3'-CMP <=> Cytidine. 3'-CMP + H2O <=> Cytidine + Orthophosphate (R02370, EC 3.1.3.6). Catalysed by 5'/3'-nucleotidase: 100280755, 100284704, 103632103.
  3-Hydroxyisovaleryl-CoA <=> 3-Methylcrotonyl-CoA. 3-Hydroxyisovaleryl-CoA <=> 3-Methylcrotonyl-CoA + H2O (R04137, EC 4.2.1.17). Catalysed by enoyl-CoA hydratase: 100283153.
  Globoside <=> alpha-D-Galactosyl-(1->4)-beta-D-galactosyl-(1->4)-beta-D-glucosyl-(1<->1)-ceramide. alpha-D-Galactosyl-(1->4)-beta-D-galactosyl-(1->4)-beta-D-glucosyl-(1<->1)-ceramide + N-Acetyl-D-galactosamine <=> Globoside + H2O (R04184, EC 3.2.1.52). Catalysed by hexosaminidase: 100277104, 100280178, 100280704, 100281192, 103630365.
  alpha-D-Galactosyl-(1->4)-beta-D-galactosyl-(1->4)-beta-D-glucosyl-(1<->1)-ceramide <=> Lactosylceramide. alpha-D-Galactosyl-(1->4)-beta-D-galactosyl-(1->4)-beta-D-glucosyl-(1<->1)-ceramide + H2O <=> D-Galactose + Lactosylceramide (R03618, EC 3.2.1.22). Catalysed by alpha-galactosidase: 100191564, 100191764, 100274554, 100280970, 103648849.
  (2S,3S)-3-Hydroxy-2-methylbutanoyl-CoA <=> 2-Methylbut-2-enoyl-CoA. (2S,3S)-3-Hydroxy-2-methylbutanoyl-CoA <=> 2-Methylbut-2-enoyl-CoA + H2O (R04204, EC 4.2.1.17). Catalysed by enoyl-CoA hydratase: 100283153.
  2-Methylbut-2-enoyl-CoA <=> (S)-2-Methylbutanoyl-CoA. (S)-2-Methylbutanoyl-CoA + Acceptor <=> 2-Methylbut-2-enoyl-CoA + Reduced acceptor (R03172, EC 1.3.8.7). Catalysed by acyl-CoA dehydrogenase: 100502333.
  2-Aminoethylphosphonate <=> CMP-2-aminoethylphosphonate. CTP + 2-Aminoethylphosphonate <=> Diphosphate + CMP-2-aminoethylphosphonate (R04247, EC 2.7.7.14). Catalysed by ethanolamine-phosphate cytidylyltransferase: 100384780, 103654297, 109942973.
  CMP-2-aminoethylphosphonate <=> Diacylglyceryl-2-aminoethylphosphonate. CMP-2-aminoethylphosphonate + 1,2-Diacyl-sn-glycerol <=> CMP + Diacylglyceryl-2-aminoethylphosphonate (R04920, EC 2.7.8.1). Catalysed by ethanolaminephosphotransferase: 100285552, 103625689.
  O-1-Alk-1-enyl-2-acyl-sn-glycero-3-phosphoethanolamine <=> 1-Alkenyl-2-acylglycerol. O-1-Alk-1-enyl-2-acyl-sn-glycero-3-phosphoethanolamine + H2O <=> 1-Alkenyl-2-acylglycerol + Ethanolamine phosphate (R07381, EC 3.1.4.3). Catalysed by phospholipase C: 100280012, 100285723, 100384160, 100384643, 103644330.
  O-1-Alk-1-enyl-2-acyl-sn-glycero-3-phosphoethanolamine <=> 1-Alkenyl-2-acylglycerol. O-1-Alk-1-enyl-2-acyl-sn-glycero-3-phosphoethanolamine + CMP <=> 1-Alkenyl-2-acylglycerol + CDP-ethanolamine (R07384, EC 2.7.8.1). Catalysed by ethanolaminephosphotransferase: 100285552, 103625689.
  O-1-Alk-1-enyl-2-acyl-sn-glycero-3-phosphoethanolamine <=> 2-Acyl-1-(1-alkenyl)-sn-glycero-3-phosphate. O-1-Alk-1-enyl-2-acyl-sn-glycero-3-phosphoethanolamine + H2O <=> 2-Acyl-1-(1-alkenyl)-sn-glycero-3-phosphate + Ethanolamine (R07385, EC 3.1.4.4). Catalysed by phospholipase D1/2: 100501678; phospholipase D3/4: 103634743.
  Phosphatidylinositol-3,4,5-trisphosphate <=> 1-Phosphatidyl-D-myo-inositol 4,5-bisphosphate. Phosphatidylinositol-3,4,5-trisphosphate + H2O <=> 1-Phosphatidyl-D-myo-inositol 4,5-bisphosphate + Orthophosphate (R04513, EC 3.1.3.67). Catalysed by phosphatidylinositol-3,4,5-trisphosphate 3-phosphatase and dual-specificity protein phosphatase PTEN: 103648286.
  D-Galactosyl-N-acetyl-D-galactosaminyl-(N-acetylneuraminyl)-D-galactosyl-D-glucosylceramide <=> N-Acetyl-D-galactosaminyl-(N-acetylneuraminyl)-D-galactosyl-D-glucosylceramide. D-Galactosyl-N-acetyl-D-galactosaminyl-(N-acetylneuraminyl)-D-galactosyl-D-glucosylceramide + H2O <=> N-Acetyl-D-galactosaminyl-(N-acetylneuraminyl)-D-galactosyl-D-glucosylceramide + D-Galactose (R04633, EC 3.2.1.23). Catalysed by beta-galactosidase: 100502243.
  N-Acetyl-D-galactosaminyl-(N-acetylneuraminyl)-D-galactosyl-D-glucosylceramide <=> GM3. N-Acetyl-D-galactosaminyl-(N-acetylneuraminyl)-D-galactosyl-D-glucosylceramide + H2O <=> GM3 + N-Acetyl-D-galactosamine (R04586, EC 3.2.1.52). Catalysed by hexosaminidase: 100277104, 100280178, 100280704, 100281192, 103630365.
  5-Hydroxyindoleacetaldehyde <=> 5-Hydroxyindoleacetate. 5-Hydroxyindoleacetaldehyde + NAD+ + H2O <=> 5-Hydroxyindoleacetate + H+ + NADH (R04903, EC 1.2.1.3). Catalysed by aldehyde dehydrogenase (NAD+): 100280692, 100281700, 100284774, 100285809, 100382449, 542567, 732806; aldehyde dehydrogenase family 7 member A1: 100282748.
  5-Hydroxykynurenamine <=> 5-Hydroxykynurenine. 5-Hydroxykynurenamine + CO2 <=> 5-Hydroxykynurenine (R04909, EC 4.1.1.28). Catalysed by aromatic-L-amino-acid/L-tryptophan decarboxylase: 100274380, 100279950, 100383025, 103655034, 103655219.
  L-Selenocystathionine <=> Selenohomocysteine. L-Selenocystathionine + H2O <=> Selenohomocysteine + Ammonia + Pyruvate (R04941, EC 4.4.1.13). Catalysed by cysteine-S-conjugate beta-lyase: 100281708.
  Selenohomocysteine <=> L-Selenomethionine. Selenohomocysteine + 5-Methyltetrahydropteroyltri-L-glutamate <=> L-Selenomethionine + Tetrahydropteroyltri-L-glutamate (R09365, EC 2.1.1.14). Catalysed by 5-methyltetrahydropteroyltriglutamate--homocysteine methyltransferase: 100286153, 541714, 541942.
  L-Selenomethionine <=> Methaneselenol. L-Selenomethionine + H2O <=> Methaneselenol + Ammonia + 2-Oxobutanoate (R04770, EC 4.4.1.11). Catalysed by methionine-gamma-lyase: 100285862, 103628064.
  L-Selenomethionine <=> Se-Methylselenomethionine. S-Adenosyl-L-methionine + L-Selenomethionine <=> S-Adenosyl-L-homocysteine + Se-Methylselenomethionine (R04772, EC 2.1.1.12). Catalysed by methionine S-methyltransferase: MMT1 (541786).
  L-Selenomethionine <=> Selenomethionyl-tRNA(Met). ATP + L-Selenomethionine + tRNA(Met) <=> AMP + Diphosphate + Selenomethionyl-tRNA(Met) (R04773, EC 6.1.1.10). Catalysed by methionyl-tRNA synthetase: 103631953, 103632740, 103639438, 103654058.
  GA1 <=> GA2. GA1 + H2O <=> GA2 + D-Galactose (R05112, EC 3.2.1.23). Catalysed by beta-galactosidase: 100502243.
  GA2 <=> Lactosylceramide. GA2 + H2O <=> Lactosylceramide + N-Acetyl-D-galactosamine (R03492, EC 3.2.1.52). Catalysed by hexosaminidase: 100277104, 100280178, 100280704, 100281192, 103630365.
  Guanosine 3'-phosphate <=> Guanosine. Guanosine 3'-phosphate + H2O <=> Guanosine + Orthophosphate (R02148, EC 3.1.3.6). Catalysed by 5'/3'-nucleotidase: 100280755, 100284704, 103632103.
  trans-3-Chloroacrylic acid <=> trans-3-Chloroallyl aldehyde. trans-3-Chloroallyl aldehyde + H2O <=> trans-3-Chloroacrylic acid + 2 H+ (R05237, EC 1.2.1.3). Catalysed by aldehyde dehydrogenase (NAD+): 100280692, 100281700, 100284774, 100285809, 100382449, 542567, 732806.
  trans-3-Chloroallyl aldehyde <=> trans-3-Chloro-2-propene-1-ol. trans-3-Chloro-2-propene-1-ol + NAD+ <=> trans-3-Chloroallyl aldehyde + NADH + H+ (R05233, EC 1.1.1.1). Catalysed by alcohol dehydrogenase: 100272357, 100272578, 100383565; S-(hydroxymethyl)glutathione dehydrogenase / alcohol dehydrogenase: 100193894, 100273217, 542459.
  cis-3-Chloroacrylic acid <=> cis-3-Chloroallyl aldehyde. cis-3-Chloroallyl aldehyde + H2O <=> cis-3-Chloroacrylic acid + 2 H+ (R05238, EC 1.2.1.3). Catalysed by aldehyde dehydrogenase (NAD+): 100280692, 100281700, 100284774, 100285809, 100382449, 542567, 732806.
  cis-3-Chloroallyl aldehyde <=> cis-3-Chloro-2-propene-1-ol. cis-3-Chloro-2-propene-1-ol + NAD+ <=> cis-3-Chloroallyl aldehyde + NADH + H+ (R05234, EC 1.1.1.1). Catalysed by alcohol dehydrogenase: 100272357, 100272578, 100383565; S-(hydroxymethyl)glutathione dehydrogenase / alcohol dehydrogenase: 100193894, 100273217, 542459.
  Chloroacetic acid <=> Chloroacetaldehyde. Chloroacetaldehyde + NAD+ + H2O <=> Chloroacetic acid + NADH + H+ (R05286, EC 1.2.1.3). Catalysed by aldehyde dehydrogenase (NAD+): 100280692, 100281700, 100284774, 100285809, 100382449, 542567, 732806.
  1-Phosphatidyl-1D-myo-inositol 3,5-bisphosphate <=> 1-Phosphatidyl-1D-myo-inositol 3-phosphate. ATP + 1-Phosphatidyl-1D-myo-inositol 3-phosphate <=> ADP + 1-Phosphatidyl-1D-myo-inositol 3,5-bisphosphate (R05802, EC 2.7.1.150). Catalysed by 1-phosphatidylinositol-3-phosphate 5-kinase: 100193462, 103628939, 103632727, 103636073, 103643294, 103646184, 103650943, 103653169, 103653328.
  L-Allothreonine <=> Glycine. L-Allothreonine <=> Glycine + Acetaldehyde (R06171, EC 4.1.2.48). Catalysed by threonine aldolase: 100272842, 100274124, 100282861, 103635193, 103637185, 103648987, 109941173.
  Kaempferol <=> Quercetin. Kaempferol + [Reduced NADPH---hemoprotein reductase] + Oxygen <=> Quercetin + [Oxidized NADPH---hemoprotein reductase] + H2O (R06538, EC 1.14.14.82). Catalysed by flavonoid 3'-monooxygenase: 100273383, 100279887, 103653707.
  (-)-Epicatechin <=> Cyanidin. (-)-Epicatechin + 2 NADP+ <=> Cyanidin + 2 NADPH + H+ (R06542, EC 1.3.1.77). Catalysed by anthocyanidin reductase: 100191338, 100280098, 100282500, 103652362, 118474966.
  Cyanidin <=> Leucocyanidin. Cyanidin + Succinate + CO2 + 2 H2O <=> Leucocyanidin + 2-Oxoglutarate + Oxygen + H+ (R05036, EC 1.14.20.4). Catalysed by anthocyanidin synthase: 100127010.
  Leucocyanidin <=> Taxifolin. Leucocyanidin + NADP+ <=> Taxifolin + NADPH + H+ (R03636, EC 1.1.1.219). Catalysed by bifunctional dihydroflavonol 4-reductase/flavanone 4-reductase: 100272982, A1.
  Leucocyanidin <=> Taxifolin. Leucocyanidin + 2-Oxoglutarate + Oxygen <=> Taxifolin + Succinate + CO2 + H2O (R05723, EC 1.14.20.4). Catalysed by anthocyanidin synthase: 100127010.
  1-(1-Alkenyl)-sn-glycero-3-phosphoethanolamine <=> O-1-Alk-1-enyl-2-acyl-sn-glycero-3-phosphoethanolamine. O-1-Alk-1-enyl-2-acyl-sn-glycero-3-phosphoethanolamine + H2O <=> 1-(1-Alkenyl)-sn-glycero-3-phosphoethanolamine + Carboxylate (R07379, EC 3.1.1.4). Catalysed by secretory phospholipase A2: 100191566, 100216649; TAG lipase / steryl ester hydrolase / phospholipase A2 / LPA acyltransferase: 100382466, 103636624.
  3-Dehydroteasterone <=> Teasterone. Teasterone <=> 3-Dehydroteasterone (R07444, EC 1.14.-.-). Catalysed by steroid 3-oxidase: 100384722, 103630138.
  Cathasterone <=> 6-Oxocampestanol. 6-Oxocampestanol + Oxygen + NADPH <=> Cathasterone + NADP+ + H2O (R07430, EC 1.14.13.-). Catalysed by steroid 22S-hydroxylase: 100191562.
  Campestanol <=> 6-Deoxocathasterone. Campestanol + Oxygen + [Reduced NADPH---hemoprotein reductase] <=> 6-Deoxocathasterone + [Oxidized NADPH---hemoprotein reductase] + H2O (R07454, EC 1.14.14.178). Catalysed by steroid 22S-hydroxylase: 100191562; steroid 22S-hydroxylase: 100217085.
  Typhasterol <=> Castasterone. Typhasterol + NADPH + H+ + Oxygen <=> Castasterone + NADP+ + H2O (R07470, EC 1.14.-.-). Catalysed by typhasterol/6-deoxotyphasterol 2alpha-hydroxylase: 100281181, 103632819, 103653333.
  9-cis-Retinol <=> 9-cis-Retinal. 9-cis-Retinol + NADP+ <=> 9-cis-Retinal + NADPH + H+ (R08383, EC 1.1.1.-). Catalysed by dehydrogenase/reductase SDR family member 4: 100273876, 100282854.
  N-Acetyl-D-galactosamine <=> N-Acetyl-alpha-D-galactosamine 1-phosphate. N-Acetyl-D-galactosamine + ATP <=> N-Acetyl-alpha-D-galactosamine 1-phosphate + ADP (R08967, EC 2.7.1.157). Catalysed by N-acetylgalactosamine kinase: 100284953.
  7(1)-Hydroxychlorophyll a <=> Chlorophyll b. 7(1)-Hydroxychlorophyll a + NAD+ <=> Chlorophyll b + NADH + H+ (R09069, EC 1.1.1.294). Catalysed by chlorophyll(ide) b reductase: 100280491, 100281115.
  Chlorophyll b <=> Chlorophyllide b. Chlorophyllide b + Phytyl diphosphate <=> Chlorophyll b + Diphosphate (R09067, EC 2.5.1.62). Catalysed by chlorophyll/bacteriochlorophyll a synthase: 100274372.
  Chlorophyll b <=> Chlorophyllide b. Chlorophyll b + H2O <=> Chlorophyllide b + Phytol (R09068, EC 3.1.1.14). Catalysed by chlorophyllase: 100191887, 100383045, 103632406.
  7(1)-Hydroxychlorophyll a <=> Chlorophyll b. 7(1)-Hydroxychlorophyll a + NADP+ <=> Chlorophyll b + NADPH + H+ (R09070, EC 1.1.1.294). Catalysed by chlorophyll(ide) b reductase: 100280491, 100281115.
  7(1)-Hydroxychlorophyll a <=> Chlorophyll a. 7(1)-Hydroxychlorophyll a + 2 Reduced ferredoxin + 2 H+ <=> Chlorophyll a + 2 Oxidized ferredoxin + H2O (R09071, EC 1.17.7.2). Catalysed by 7-hydroxymethyl chlorophyll a reductase: 100192754.
  Links Long-chain acyl-CoA and CoA. Long-chain acyl-CoA + H2O <=> Long-chain fatty acid + CoA (R09450, EC 3.1.2.2). Catalysed by acyl-coenzyme A thioesterase 1/2/4: 100273486.
  Leukotriene C4 <=> Leukotriene D4. Leukotriene C4 + H2O <=> Leukotriene D4 + L-Glutamate (R09875, EC 3.4.19.14). Catalysed by gamma-glutamyltranspeptidase / glutathione hydrolase / leukotriene-C4 hydrolase: 100281180, 103634830.
  Linamarin <=> Acetone cyanohydrin. Linamarin + H2O <=> Acetone cyanohydrin + beta-D-Glucose (R10040, EC 3.2.1.21). Catalysed by beta-glucosidase: 100174972, 100192939, 100279348, 100279909, 100280071, 100281760, 100381862, 100501315, 100502335, 542414, 732807; beta-glucosidase: 100191390, 100279291, 100280148, 103625882, 103630392, 103654957, 541703, 542684; beta-glucosidase: 100193998, 100272792, 100274288, 100282438, 100284659, 103626358, 103634742, 103643865, 103646225, 103646226.
  Very-long-chain (3R)-3-hydroxyacyl-CoA <=> Very-long-chain 3-oxoacyl-CoA. Very-long-chain (3R)-3-hydroxyacyl-CoA + NADP+ <=> Very-long-chain 3-oxoacyl-CoA + NADPH + H+ (R10826, EC 1.1.1.330). Catalysed by 17beta-estradiol 17-dehydrogenase / very-long-chain 3-oxoacyl-CoA reductase: 103634953, 103638302, 103653730, 542359.
  Very-long-chain (3R)-3-hydroxyacyl-CoA <=> Very-long-chain trans-2,3-dehydroacyl-CoA. Very-long-chain (3R)-3-hydroxyacyl-CoA <=> Very-long-chain trans-2,3-dehydroacyl-CoA + H2O (R10827, EC 4.2.1.134). Catalysed by very-long-chain (3R)-3-hydroxyacyl-CoA dehydratase: 100274548, 100284318, 100383128.
  1-Phosphatidyl-1D-myo-inositol 3,5-bisphosphate <=> 1-Phosphatidyl-1D-myo-inositol 5-phosphate. 1-Phosphatidyl-1D-myo-inositol 3,5-bisphosphate + H2O <=> 1-Phosphatidyl-1D-myo-inositol 5-phosphate + Orthophosphate (R10928, EC 3.1.3.95). Catalysed by myotubularin-related protein 1/2: 103643201.
  (S)-2-Aminobutanoate <=> 2-Oxobutanoate. (S)-2-Aminobutanoate + 2-Oxoglutarate <=> 2-Oxobutanoate + L-Glutamate (R10991, EC 2.6.1.42). Catalysed by branched-chain amino acid aminotransferase: 100191754, 100192912, 100281255, 100283367.
  (S)-2-Aminobutanoate <=> 2-Oxobutanoate. L-Alanine + 2-Oxobutanoate <=> Pyruvate + (S)-2-Aminobutanoate (R10992, EC 2.6.1.44). Catalysed by alanine-glyoxylate transaminase / (R)-3-amino-2-methylpropionate-pyruvate transaminase: 100274974, 100279249, 100384690, 103631778.
  (S)-2-Aminobutanoate <=> gamma-L-Glutamyl-L-2-aminobutyrate. ATP + L-Glutamate + (S)-2-Aminobutanoate <=> ADP + Orthophosphate + gamma-L-Glutamyl-L-2-aminobutyrate (R10993, EC 6.3.2.2). Catalysed by glutamate---cysteine ligase: 100381846, 542026.
  gamma-L-Glutamyl-L-2-aminobutyrate <=> Ophthalmate. ATP + gamma-L-Glutamyl-L-2-aminobutyrate + Glycine <=> ADP + Orthophosphate + Ophthalmate (R10994, EC 6.3.2.3). Catalysed by glutathione synthase: 100273590, 542055.
  1-Phosphatidyl-1D-myo-inositol 3,5-bisphosphate <=> 1-Phosphatidyl-1D-myo-inositol 3-phosphate. 1-Phosphatidyl-1D-myo-inositol 3,5-bisphosphate + H2O <=> 1-Phosphatidyl-1D-myo-inositol 3-phosphate + Orthophosphate (R12124, EC 3.1.3.-). Catalysed by phosphatidylinositol 3,5-bisphosphate 5-phosphatase: 100278338, 100279320, 100383869, 103629870, 103639503, 103639732.
  Polyprenol <=> Dolichol. Dolichol + NADP+ <=> Polyprenol + NADPH + H+ (R12299, EC 1.3.1.94). Catalysed by 3-oxo-5-alpha-steroid 4-dehydrogenase 3 / polyprenol reductase: 100194237, 100502028.
  Dolichol <=> Dolichyl phosphate. CTP + Dolichol <=> CDP + Dolichyl phosphate (R01018, EC 2.7.1.108). Catalysed by dolichol kinase: 103626608.

Name of this pathway: Metabolic pathways - Zea mays (maize)
KEGG pathway zma01100
